One subsystem of AGORA2 Actinomyces turicensis ACS 279 V Col4, a genome-scale metabolic model of Actinomyces turicensis ACS 279 V Col4, version 2.01: 12 reactions and 13 genes.

1. adenylsuccinate lyase, EC 4.3.2.2
   N6-(1,2-Dicarboxyethyl)-AMP <-> AMP + Fumarate  (cytosol)
   Genes: 883077.3.peg.302

2. adenylosuccinate lyase, EC 4.3.2.2
   (S)-2-[5-Amino-1-(5-phospho-D-ribosyl)imidazole-4-carboxamido]succinate <-> 5-Amino-1-(5-Phospho-D-ribosyl)imidazole-4-carboxamide + Fumarate  (cytosol)
   Genes: 883077.3.peg.302

3. Phosphoribosylaminoimidazolecarboxamide Formyltransferase, EC 2.1.2.3
   10-Formyltetrahydrofolate + 5-Amino-1-(5-Phospho-D-ribosyl)imidazole-4-carboxamide <-> 5-Formamido-1-(5-phospho-D-ribosyl)imidazole-4-carboxamide + 5,6,7,8-Tetrahydrofolate  (cytosol)
   Genes: 883077.3.1344_12.peg

4. IMP Cyclohydrolase, EC 2.1.2.3, 3.5.4.10
   H2O + IMP <-> 5-Formamido-1-(5-phospho-D-ribosyl)imidazole-4-carboxamide  (cytosol)
   Genes: 883077.3.1344_12.peg

5. Glutamine Phosphoribosyldiphosphate Amidotransferase, EC 2.4.2.14
   L-glutamine + H2O + 5-Phospho-alpha-D-ribose 1-diphosphate -> L-glutamate + Diphosphate + 5-Phospho-beta-D-ribosylamine  (cytosol)
   Genes: 883077.3.501.peg

6. phosphoribosylglycinamide synthetase, EC 6.3.4.13
   ATP + Glycine + 5-Phospho-beta-D-ribosylamine -> ADP + N1-(5-Phospho-D-ribosyl)glycinamide + H+ + phosphate  (cytosol)
   Genes: 883077.3.90.peg

7. phosphoribosylglycinamide formyltransferase, irreversible, EC 2.1.2.2
   10-Formyltetrahydrofolate + N1-(5-Phospho-D-ribosyl)glycinamide -> N2-Formyl-N1-(5-phospho-D-ribosyl)glycinamide + H+ + 5,6,7,8-Tetrahydrofolate  (cytosol)
   Genes: 883077.3.860_4.peg

8. Phosphoribosylformylglycinamidine Synthase, EC 6.3.5.3
   ATP + N2-Formyl-N1-(5-phospho-D-ribosyl)glycinamide + L-glutamine + H2O -> ADP + 2-(Formamido)-N1-(5-phospho-D-ribosyl)acetamidine + L-glutamate + H+ + phosphate  (cytosol)
   Genes: 883077.3.86_5.peg or 883077.3.87_6.peg or 883077.3.88_7.peg

9. phosphoribosylaminoimidazole synthase, EC 6.3.3.1
   ATP + 2-(Formamido)-N1-(5-phospho-D-ribosyl)acetamidine -> ADP + 5-amino-1-(5-phospho-D-ribosyl)imidazole + 2 H+ + phosphate  (cytosol)
   Genes: 883077.3.502_8.peg

10. Phosphoribosylaminoimidazole carboxylase, EC 4.1.1.21
   5-amino-1-(5-phospho-D-ribosyl)imidazole + ATP + Bicarbonate -> 5-amino-1-(5-phospho-D-ribosyl)imidazole-4-carboxylate + ADP + H+ + phosphate  (cytosol)
   Genes: 883077.3.1180_22.peg or 883077.3.1181_9.peg

11. phosphoribosylaminoimidazolesuccinocarboxamide synthase, EC 6.3.2.6
   5-amino-1-(5-phospho-D-ribosyl)imidazole-4-carboxylate + L-aspartate + ATP -> (S)-2-[5-Amino-1-(5-phospho-D-ribosyl)imidazole-4-carboxamido]succinate + ADP + H+ + phosphate  (cytosol)
   Genes: 883077.3.89_10.peg

12. GAR transformylase-T, EC 2.1.2.-
   ATP + Formate + N1-(5-Phospho-D-ribosyl)glycinamide -> ADP + N2-Formyl-N1-(5-phospho-D-ribosyl)glycinamide + H+ + phosphate  (cytosol)
   Genes: g.28017.CDS.195

Genes: 883077.3.peg.302, 883077.3.1344_12.peg, 883077.3.1180_22.peg, 883077.3.1181_9.peg, 883077.3.860_4.peg, g.28017.CDS.195, 883077.3.501.peg, 883077.3.90.peg, 883077.3.502_8.peg, 883077.3.89_10.peg, 883077.3.86_5.peg, 883077.3.87_6.peg, 883077.3.88_7.peg

Subsystem: Purine synthesis